AGORA2 Escherichia coli KTE116: Valine, leucine, and isoleucine metabolism
Organism: Escherichia coli KTE116
33 reactions and 38 genes.

- 2 isobutyryl-CoA(4-) + O2 -> 2 2-Methylprop-2-enoyl-CoA + 2 H2O in the cytosol. acyl-CoA dehydrogenase (Isobutiryl-CoA) (EC 1.3.8.1), encoded by A1Y3_RS19960.
- L-leucine <-> (3R)-beta-Leucine in the cytosol. (2S)-alpha-Leucine 2,3-aminomutase, encoded by A1Y3_RS08825.
- (R)-2,3-Dihydroxy-3-methylbutanoate -> 3-methyl-2-oxobutanoate + H2O in the cytosol. dihydroxy-acid dehydratase (2,3-dihydroxy-3-methylbutanoate) (EC 4.2.1.9), encoded by 1182708.3.5151.peg.
- 3-Carboxy-3-hydroxy-4-methylpentanoate + CoA + H+ <-> 3-methyl-2-oxobutanoate + Acetyl-CoA + H2O in the cytosol. 3-methyl-2-oxobutanoate synthase (EC 2.3.3.13, 4.1.3.12), encoded by 1182708.3.861.peg.
- 2-Oxoglutarate + L-valine <-> 3-methyl-2-oxobutanoate + L-glutamate in the cytosol. Valine Transaminase (EC 2.6.1.42, 2.6.1.6), encoded by 1182708.3.5150_18.peg.
- Pyruvate + L-valine <-> 3-methyl-2-oxobutanoate + L-alanine in the cytosol. Valine-pyruvate aminotransferase, reversible (EC 2.6.1.66), encoded by 1182708.3.4941.peg.
- 2-Oxoglutarate + L-isoleucine <-> 3-methyl-2-oxopentanoate + L-glutamate in the cytosol. Isoleucine Transaminase (EC 2.6.1.42), encoded by 1182708.3.5150_18.peg.
- 3-methyl-2-oxopentanoate + CoA + NAD+ -> 2-methylbutanoyl-CoA(4-) + CO2 + NADH in the cytosol. 2-oxoisovalerate dehydrogenase (acylating; 3-methyl-2-oxopentanoate) (EC 1.2.1.25), no gene assigned.
- 2 2-methylbutanoyl-CoA(4-) + O2 -> 2 2-methylcrotonoyl-CoA(4-) + 2 H2O in the cytosol. (S)-2-methylbutanoyl-CoA:oxygen 2,3-oxidoreductase (EC 1.3.8.1), encoded by A1Y3_RS19960.
- 2-Oxoglutarate + L-leucine <-> 4-methyl-2-oxopentanoate + L-glutamate in the cytosol. Leucine Transaminase (EC 2.6.1.42, 2.6.1.6, 2.6.1.67), encoded by 1182708.3.5150_18.peg.
- 4-methyl-2-oxopentanoate + CoA + NAD+ <-> CO2 + Isovaleryl-CoA + NADH in the cytosol. 2-oxoisovalerate dehydrogenase (acylating; 4-methyl-2-oxopentaoate) (EC 1.2.1.25), no gene assigned.
- 3-hydroxy-2-methylpropanoate + NAD+ -> 2-methyl-3-oxopropanoate + H+ + NADH in the cytosol. 3 hydroxyisobutyrate dehydrogenase (EC 1.1.1.31), encoded by A1Y3_RS00095 or A1Y3_RS08465.
- D-erythro-3-Methylmalate + NAD+ -> 2-Oxobutanoate + CO2 + NADH in the cytosol. (2R,3S)-3-methylmalate:NAD+ oxidoreductase, encoded by 1182708.3.860.peg.
- 2-Oxobutanoate + Hydroxy ethyl Thiamin diphosphate <-> (S)-2-Aceto-2-hydroxybutanoate + Thiamine diphosphate in the cytosol. (S)-2-Aceto-2-hydroxybutanoate pyruvate-lyase (carboxylating) (EC 2.2.1.6), encoded by 1182708.3.5056_7.peg or 1182708.3.5057_6.peg or 1182708.3.5148_6.peg or 1182708.3.5149_7.peg or 1182708.3.866_6.peg or 1182708.3.867_7.peg.
- (S)-2-Aceto-2-hydroxybutanoate <-> (R)-3-Hydroxy-3-methyl-2-oxopentanoate in the cytosol. (S)-2-Aceto-2-hydroxybutanoate isomerase (EC 1.1.1.86, 5.4.99.3), encoded by (A1Y3_RS00435 or WP_000024951.1) or (A1Y3_RS00435 or WP_000024951.1).
- (R)-2,3-Dihydroxy-3-methylpentanoate + NADP+ <-> (R)-3-Hydroxy-3-methyl-2-oxopentanoate + H+ + NADPH in the cytosol. (R)-2,3-Dihydroxy-3-methylpentanoate:NADP+ oxidoreductase (EC 1.1.1.86), encoded by (WP_000024951.1 or A1Y3_RS00435) or (A1Y3_RS00435 or WP_000024951.1).
- (S)-2-Aceto-2-hydroxybutanoate + H+ + NADPH <-> (R)-2,3-Dihydroxy-3-methylpentanoate + NADP+ in the cytosol. ketol-acid reductoisomerase (2-Acetolactate) (EC 1.1.1.86), encoded by 1182708.3.5154.peg.
- (R)-2,3-Dihydroxy-3-methylpentanoate -> 3-methyl-2-oxopentanoate + H2O in the cytosol. Dihydroxy-acid dehydratase (2,3-dihydroxy-3-methylpentanoate) (EC 4.2.1.9), encoded by 1182708.3.5151.peg.
- H+ + Pyruvate + Thiamine diphosphate -> CO2 + Hydroxy ethyl Thiamin diphosphate in the cytosol. pyruvatethiamin diphosphate acetaldehydetransferase (EC 2.2.1.6), encoded by ((A1Y3_RS00465 or A1Y3_RS20780 or A1Y3_RS00920) and (A1Y3_RS00925 or A1Y3_RS20775 or WP_001252744.1 or A1Y3_RS00460)) or (WP_000003820.1 or A1Y3_RS20610) or WP_000168467.1.
- (S)-2-Acetolactate + Thiamine diphosphate <-> Hydroxy ethyl Thiamin diphosphate + Pyruvate in the cytosol. 2-Acetolactate pyruvate-lyase (carboxylating) (EC 2.2.1.6), encoded by 1182708.3.5056_7.peg or 1182708.3.5057_6.peg or 1182708.3.5148_6.peg or 1182708.3.5149_7.peg or 1182708.3.866_6.peg or 1182708.3.867_7.peg.
- H+ + 2 Pyruvate -> (S)-2-Acetolactate + CO2 in the cytosol. acetolactate synthase (EC 2.2.1.6), encoded by WP_000168467.1.
- (S)-2-Acetolactate <-> 2-Oxo-3-hydroxyisovalerate in the cytosol. (S)-2-Acetolactate isomerase (EC 5.4.99.3, 1.1.1.86), encoded by 1182708.3.5154.peg.
- (R)-2,3-Dihydroxy-3-methylbutanoate + NADP+ <-> 2-Oxo-3-hydroxyisovalerate + H+ + NADPH in the cytosol. ketol-acid reductoisomerase (2,3-dihydroxy-3-methylbutanoate) (EC 1.1.1.86), encoded by 1182708.3.5154.peg.
- (R)-2,3-Dihydroxy-3-methylbutanoate + NADP+ <-> (S)-2-Acetolactate + H+ + NADPH in the cytosol. ketol-acid reductoisomerase (2,3-dihydroxy-3-methylbutanoate) (EC 1.1.1.86), encoded by 1182708.3.5154.peg.
- S-Acetyldihydrolipoamide + Thiamine diphosphate -> Hydroxy ethyl Thiamin diphosphate + lipoamide in the cytosol. Lipoamide synthase (EC 1.2.4.1), encoded by WP_000003820.1 or A1Y3_RS20610.
- 3-Carboxy-2-hydroxy-4-methylpentanoate + NAD+ <-> 3-Carboxy-4-methyl-2-oxopentanoate + H+ + NADH in the cytosol. 3-isopropylmalate dehydrogenase (EC 1.1.1.85), encoded by 1182708.3.860.peg.
- 3-Carboxy-4-methyl-2-oxopentanoate + H+ -> 4-methyl-2-oxopentanoate + CO2 in the cytosol. 2-Oxo-4-methyl-3-carboxypentanoate decarboxylation (EC 1.1.1.85), no gene assigned.
- 3-Carboxy-2-hydroxy-4-methylpentanoate <-> 2-Isopropylmaleate + H2O in the cytosol. 3-isopropylmalate dehydratase (EC 4.2.1.33), encoded by 1182708.3.858_16.peg or 1182708.3.859_15.peg.
- 2-Isopropylmaleate + H2O <-> 3-Carboxy-3-hydroxy-4-methylpentanoate in the cytosol. 2-isopropylmalate hydratase (EC 4.2.1.33), encoded by 1182708.3.858_16.peg or 1182708.3.859_15.peg.
- 2-methylacetoacetyl-CoA(4-) + CoA -> Acetyl-CoA + Propanoyl-CoA in the cytosol. 2-Methylacetyl-CoA thiolase (EC 2.3.1.16), encoded by WP_000438702.1 or A1Y3_RS00100 or WP_000531919.1 or A1Y3_RS08460 or A1Y3_RS09040.
- H+ + (S)-methylmalonyl-CoA(5-) -> CO2 + Propanoyl-CoA in the cytosol. Methylmalonyl Coenzyme A Decarboxylase (EC 4.1.1.9), encoded by A1Y3_RS05215 or WP_000122074.1.
- L-erythro-3-Methylmalyl-CoA <-> H2O + H+ + Mesaconyl-CoA in the cytosol. (2R,3S)-2-methylmalyl-CoA hydro-lyase (2-methylfumaryl-CoA-forming), encoded by A1Y3_RS00095 or A1Y3_RS08465.
- CoA + NAD+ + Propanal -> H+ + NADH + Propanoyl-CoA in the cytosol. methylmalonate-semialdehyde dehydrogenase (propanol) (EC 1.2.1.27), encoded by A1Y3_RS10095.

Genes: WP_000024951.1, A1Y3_RS00435, 1182708.3.861.peg, 1182708.3.5056_7.peg, 1182708.3.5057_6.peg, 1182708.3.5148_6.peg, 1182708.3.5149_7.peg, 1182708.3.866_6.peg, 1182708.3.867_7.peg, WP_000168467.1, A1Y3_RS00465, A1Y3_RS20780, A1Y3_RS00920, A1Y3_RS00925, A1Y3_RS20775, WP_001252744.1, A1Y3_RS00460, WP_000003820.1, A1Y3_RS20610, A1Y3_RS19960, 1182708.3.5154.peg, A1Y3_RS08825, 1182708.3.5151.peg, A1Y3_RS00095, A1Y3_RS08465, 1182708.3.5150_18.peg, 1182708.3.860.peg, 1182708.3.858_16.peg, 1182708.3.859_15.peg, WP_000438702.1, A1Y3_RS00100, WP_000531919.1, A1Y3_RS08460, A1Y3_RS09040, A1Y3_RS05215, WP_000122074.1, A1Y3_RS10095, 1182708.3.4941.peg